Cardiolipin Biosynthesis CL(i-13:0/i-15:0/a-13:0/i-22:0) (SMP0057896, PW058821)

Organism: Homo sapiens
Category: Disease

Steps
1. NADH + Dihydroxyacetone phosphate + Hydrogen Ion => NAD + Glycerol 3-phosphate; enzyme: Glycerol-3-phosphate dehydrogenase [NAD(+)], cytoplasmic (GPD1)
2. Isotridecanoyl-CoA + Glycerol 3-phosphate => Coenzyme A + LPA(i-13:0/0:0); enzyme: Glycerol-3-phosphate acyltransferase 1, mitochondrial (GPAM)
3. LPA(i-13:0/0:0) + Isopentadecanoyl-CoA => Coenzyme A + PA(i-13:0/i-15:0); enzyme: 1-acyl-sn-glycerol-3-phosphate acyltransferase epsilon (AGPAT5)
4. PA(i-13:0/i-15:0) + Cytidine triphosphate => CDP-DG(i-13:0/i-15:0) + Pyrophosphate; enzyme: Phosphatidate cytidylyltransferase 2 (CDS2); EC 2.7.7.41
5. CDP-DG(i-13:0/i-15:0) + Glycerol 3-phosphate => Cytidine monophosphate + PGP(i-13:0/i-15:0); enzyme: CDP-diacylglycerol--glycerol-3-phosphate 3-phosphatidyltransferase, mitochondrial (PGS1); EC 2.7.8.5
6. Water + PGP(i-13:0/i-15:0) => PG(i-13:0/i-15:0) + Phosphate; enzyme: Phosphatidylglycerophosphatase and protein-tyrosine phosphatase 1 (PTPMT1)
7. PG(i-13:0/i-15:0) + CDP-DG(a-13:0/i-22:0) => Cytidine monophosphate + CL(i-13:0/i-15:0/a-13:0/i-22:0); enzyme: Cardiolipin synthase (CRLS1)

Linked pathways
Glycolysis via Dihydroxyacetone phosphate

Proteins
Phosphatidate cytidylyltransferase 2 (CDS2, O95674); Cardiolipin synthase (CRLS1, Q9UJA2); CDP-diacylglycerol--glycerol-3-phosphate 3-phosphatidyltransferase, mitochondrial (PGS1, Q32NB8); Glycerol-3-phosphate acyltransferase 1, mitochondrial (GPAM, Q9HCL2); Glycerol-3-phosphate dehydrogenase [NAD(+)], cytoplasmic (GPD1, P21695); Phosphatidylglycerophosphatase and protein-tyrosine phosphatase 1 (PTPMT1, Q8WUK0); 1-acyl-sn-glycerol-3-phosphate acyltransferase epsilon (AGPAT5, Q9NUQ2)

Metabolites
CDP-DG(a-13:0/i-22:0); CDP-DG(i-13:0/i-15:0); CL(i-13:0/i-15:0/a-13:0/i-22:0); Coenzyme A; Cytidine monophosphate; Cytidine triphosphate; Dihydroxyacetone phosphate; Glycerol 3-phosphate; Hydrogen Ion; Isopentadecanoyl-CoA; Isotridecanoyl-CoA; LPA(i-13:0/0:0); NAD; NADH; PA(i-13:0/i-15:0); PG(i-13:0/i-15:0); PGP(i-13:0/i-15:0); Phosphate; Pyrophosphate; Water

Description
Cardiolipin (CL) is an important component of the inner mitochondrial membrane where it constitutes about 20% of the total lipid composition. It is essential for the optimal function of numerous enzymes that are involved in mitochondrial energy metabolism. (Wikipedia) Cardiolipin biosynthesis occurs mainly in the mitochondria, but there also exists an alternative synthesis route for CDP-diacylglycerol that takes place in the endoplasmic reticulum. This second route may supplement this pathway. All membrane-localized enzymes are coloured dark green in the image. First, dihydroxyacetone phosphate (or glycerone phosphate) from glycolysis is used by the cytosolic enzyme glycerol-3-phosphate dehydrogenase [NAD(+)] to synthesize sn-glycerol 3-phosphate. Second, the mitochondrial outer membrane enzyme glycerol-3-phosphate acyltransferase esterifies an acyl-group to the sn-1 position of sn-glycerol 3-phosphate to form 1-acyl-sn-glycerol 3-phosphate (lysophosphatidic acid or LPA). Third, the enzyme 1-acyl-sn-glycerol-3-phosphate acyltransferase converts LPA into phosphatidic acid (PA or 1,2-diacyl-sn-glycerol 3-phosphate) by esterifying an acyl-group to the sn-2 position of the glycerol backbone. PA is then transferred to the inner mitochondrial membrane to continue cardiolipin synthesis. Fourth, magnesium-dependent phosphatidate cytidylyltransferase catalyzes the conversion of PA into CDP-diacylglycerol. Fifth, CDP-diacylglycerol--glycerol-3-phosphate 3-phosphatidyltransferase synthesizes phosphatidylglycerophosphate (PGP). Sixth, phosphatidylglycerophosphatase and protein-tyrosine phosphatase dephosphorylates PGP to form phosphatidylglycerol (PG). Last, cardiolipin synthase catalyzes the synthesis of cardiolipin by transferring a phosphatidyl group from a second CDP-diacylglycerol to PG. It requires a divalent metal cation cofactor. Newly synthesized cardiolipins undergo remodeling, a process carried out by the enzyme tafazzin. A mutated tafazzin gene disrupts this post-synthetic remodeling and causes Barth syndrome (BTHS), an X-linked human disease (PMID: 16973164). BTHS patients seem to lack acyl specificity and consequently, many potential cardiolipin species can exist (PMID: 16226238).

References
PMID 16678169, PMID 21173190, PMID 22409430, PMID 18238778, PMID 16460752, PMID 24549054, PMID 7772607, PMID 14702039, PMID 17974005